One subsystem of Achromobacter xylosoxidans GCA_027529815.1 (cristalzucsd/Achromobacter_xylosoxidans), a genome-scale metabolic model of Achromobacter xylosoxidans: 4 reactions and 4 genes.
The model file names no subsystems; reactions are grouped by the subsystem or pathway that their identifiers have in BiGG, VMH, KEGG or MetaCyc, so a group may be only a fragment of its pathway.

1. 4 Hydroxyphenylpyruvateoxygen oxidoreductase, EC 1.13.11.27
   3-(4-Hydroxyphenyl)pyruvate + O2 => CO2 + Homogentisate  (cytoplasm)
   Genes: G_MCZ8402985__46__1 [MCZ8402985.1]

2. Homogentisateoxygen 1 2 oxidoreductase decyclizing, EC 1.13.11.5
   O2 + Homogentisate => H+ + 4 Maleylacetoacetate  (cytoplasm)
   Genes: G_MCZ8401988__46__1 [MCZ8401988.1] or G_MCZ8401988__46__1 [MCZ8401988.1]

3. Maleylacetoacetate isomerase, EC 5.2.1.2
   4 Maleylacetoacetate => 4 Fumarylacetoacetate  (cytoplasm)
   Genes: G_MCZ8400013__46__1 [MCZ8400013.1]

4. Fumarylacetoacetase, EC 3.7.1.2
   H2O + 4 Fumarylacetoacetate => H+ + Acetoacetate + Fumarate  (cytoplasm)
   Genes: G_MCZ8401989__46__1 [MCZ8401989.1]

Subsystem: Tyrosine metabolism